Alanine and Aspartate Metabolism in Homo sapiens
Subsystem of Homo sapiens (cnapy-org/metabolic-pathway-maps), a genome-scale metabolic model of Homo sapiens. It holds 12 reactions and 13 genes.

1. Alanine---glyoxylate aminotransferase, EC 2.6.1.44
   L-Alanine + Glyoxylate => Glycine + Pyruvate  (mitochondria)
   Genes: AGXT2 or ETNPPL

2. Alanine---glyoxylate aminotransferase, glyoxysome, EC 2.6.1.44
   L-Alanine + Glyoxylate => Glycine + Pyruvate  (peroxisome/glyoxysome)
   Genes: AGXT

3. Alanine racemase, EC 5.1.1.1
   L-Alanine <=> D-Alanine  (cytosol)
   Genes: PLPBP

4. L-asparaginase (mitochondrial), EC 3.5.1.1, 3.5.1.38, 3.5.5.4
   L-Asparagine + H2O => L-Aspartate + Ammonium  (mitochondria)
   Genes: ASRGL1

5. Aspartate N-acetyltransferase, mitochondrial, EC 2.3.1.17
   Acetyl-CoA + L-Aspartate => Nacasp c + CoA + H+  (mitochondria)

6. Aspartate transaminase, EC 2.6.1.1
   2-Oxoglutarate + L-Aspartate <=> L-Glutamate + Oxaloacetate  (mitochondria)
   Genes: GOT2

7. D-aspartate oxidase, peroxisomal, EC 1.4.3.1, 1.4.3.15
   Asp D c + H2O + O2 => Hydrogen peroxide + Ammonium + Oxaloacetate  (peroxisome/glyoxysome)
   Genes: DDO or DDO

8. N-Acetyl-L-aspartate amidohydrolase, EC 3.5.1.14, 3.5.1.15
   Nacasp c + H2O => Acetate + L-Aspartate  (cytosol)
   Genes: ASPA or ACY3

9. Argininosuccinate synthase, EC 6.3.4.5
   L-Aspartate + ATP + L-Citrulline => AMP + N(omega)-(L-Arginino)succinate + H+ + Diphosphate  (cytosol)
   Genes: ASS1 or ASS1

10. Argininosuccinate lyase, EC 4.3.2.1
   N(omega)-(L-Arginino)succinate <=> L-Arginine + Fumarate  (cytosol)
   Genes: ASL

11. Asparagine synthase (glutamine-hydrolysing), EC 6.3.5.4
   L-Aspartate + ATP + L-Glutamine + H2O => AMP + L-Asparagine + L-Glutamate + H+ + Diphosphate  (cytosol)
   Genes: ASNS or ASNS or ASNS

12. Aspartate transaminase, EC 2.6.1.1
   2-Oxoglutarate + L-Aspartate <=> L-Glutamate + Oxaloacetate  (cytosol)
   Genes: GOT1

Genes: AGXT2, ETNPPL, AGXT, PLPBP, ASL, ASS1, ASRGL1, ASNS, GOT1, GOT2, DDO, ASPA, ACY3